N-glycan degradation in Enterococcus faecalis TX0309B
Subsystem of AGORA2 Enterococcus faecalis TX0309B, a genome-scale metabolic model of Enterococcus faecalis TX0309B, version 2.01. It holds 5 reactions and 8 genes.

1. CMP-N-acetylneuraminate:alpha-N-acetylneuraminyl-2,3-beta-D-galactoside alpha-2,8-N-acetylneuraminyltransferase
   CMP-N-acetyl-beta-neuraminate(2-) + alpha-N-acetylneuraminosyl-(2->3)-beta-D-galactosyl-(1->4)-beta-D-glucosylceramide(1-) ⇌ CMP + GD3 + H+  (cytosol)
   Genes: HMPREF9507_RS14375

2. CMP-N-acetylneuraminate:alpha-N-acetylneuraminyl-2,3-beta-D-galactoside alpha-2,8-N-acetylneuraminyltransferase
   alpha-N-Acetylneuraminyl-2,3-beta-D-galactosyl-R + CMP-N-acetyl-beta-neuraminate(2-) ⇌ alpha-N-Acetylneuraminyl-2,8-alpha-N-acetylneuraminyl-2,3-beta-D- galactosyl-R + CMP + H+  (cytosol)
   Genes: HMPREF9507_RS14375

3. Acylneuraminyl hydrolase
   N-acetylneuraminate + GT1b ⇌ GQ1 + H2O  (cytosol)
   Genes: HMPREF9507_RS08025 or WP_002391620.1 or HMPREF9507_RS06220 or HMPREF9507_RS08000 or HMPREF9507_RS14190

4. Acylneuraminyl hydrolase
   N-acetylneuraminate + D-galactosyl-N-acylsphingosine + H+ ⇌ N-Acetylneuraminyl-Galactosylceramide + H2O  (cytosol)
   Genes: HMPREF9507_RS08025 or WP_002391620.1 or HMPREF9507_RS06220 or HMPREF9507_RS08000 or HMPREF9507_RS14190

5. D-Galactosyl-N-acetyl-D-galactosaminyl-(N-acetylneuraminyl)-D- galactosyl-D-glucosylceramide galactohydrolase
   ganglioside GM1 + H2O ⇌ N-Acetyl-D-galactosaminyl-1,4-beta-N-acetylneuraminyl-2,3-alpha-D- galactosyl-1,4-beta-D-glucosylceramide + D-Galactose  (cytosol)
   Genes: HMPREF9507_RS05285 or WP_021164569.1

Genes: HMPREF9507_RS14375, HMPREF9507_RS08025, WP_002391620.1, HMPREF9507_RS06220, HMPREF9507_RS08000, HMPREF9507_RS14190, HMPREF9507_RS05285, WP_021164569.1